AGORA2 Moraxella catarrhalis BC7: Fatty acid biosynthesis
Organism: Moraxella catarrhalis BC7
3 reactions and 1 gene.
Reactions are grouped by the subsystem they have in other AGORA2 strains.

1. 3-Hydroxy-OPC4-CoA :NAD+ Oxidoreductase
   3-Hydroxy-OPC4-CoA + NAD+ <=> 3-Oxo-OPC4-CoA + H+ + NADH  (cytoplasm)
   Genes: E9S_RS06395

2. 3-Hydroxy-OPC6-CoA:NAD+ Oxidoreductase
   3-Hydroxy-OPC6-CoA + NAD+ <=> 3-Oxo-OPC6-CoA + H+ + NADH  (cytoplasm)
   Genes: E9S_RS06395

3. 3-Hydroxy-OPC8-CoA:NAD+ Oxidoreductase
   3-Hydroxy-OPC8-CoA + NAD+ <=> 3-Oxo-OPC8-CoA + H+ + NADH  (cytoplasm)
   Genes: E9S_RS06395